One subsystem of KBase model GCF_001648175.1, a genome-scale metabolic model of Halotalea alkalilenta: 11 reactions and 8 genes.
The model file names no subsystems; reactions are grouped by the subsystem or pathway that their identifiers have in BiGG, VMH, KEGG or MetaCyc, so a group may be only a fragment of its pathway.

reaction | equation | compartment | EC | gene rule | PMID
[Acyl-carrier-protein] 4'-pantetheine-phosphohydrolase | H2O + ACP ⇌ 2 H+ + Phosphopantetheine + apo-ACP | cytosol | 3.1.4.14 | A5892_RS12200 | -
ATP:pantetheine-4'-phosphate adenylyltransferase | ATP + Phosphopantetheine ⇌ PPi + Dephospho-CoA | cytosol | 2.7.7.3 | A5892_RS18290 | -
ATP:dephospho-CoA 3'-phosphotransferase | ATP + Dephospho-CoA → ADP + CoA + H+ | cytosol | 2.7.1.24 | A5892_RS08825 | -
ATP:pantothenate 4'-phosphotransferase | ATP + PAN ⇌ ADP + H+ + 4-phosphopantothenate | cytosol | 2.7.1.33 | A5892_RS13965 | -
(R)-4'-Phosphopantothenate:L-cysteine ligase | CTP + L-Cysteine + 4-phosphopantothenate → PPi + CMP + 2 H+ + (R)-4'-Phosphopantothenoyl-L-cysteine | cytosol | 6.3.2.5 | A5892_RS18735 | -
N-[(R)-4'-Phosphopantothenoyl]-L-cysteine carboxy-lyase | H+ + (R)-4'-Phosphopantothenoyl-L-cysteine → CO2 + Phosphopantetheine | cytosol | 4.1.1.36 | A5892_RS18735 | -
(R)-4'-Phosphopantothenate:L-cysteine ligase | ATP + L-Cysteine + 4-phosphopantothenate → PPi + AMP + 2 H+ + (R)-4'-Phosphopantothenoyl-L-cysteine | cytosol | 6.3.2.5, 6.3.2.51 | A5892_RS18735 | -
(R)-Pantoate:NADP+ 2-oxidoreductase | NADP + Pantoate ⇌ NADPH + H+ + 2-Dehydropantoate | cytosol | 1.1.1.169 | A5892_RS19090 | -
5,10-Methylenetetrahydrofolate:3-methyl-2-oxobutanoate hydroxymethyltransferase | H2O + 3-Methyl-2-oxobutanoate + 5-10-Methylenetetrahydrofolate ⇌ Tetrahydrofolate + 2-Dehydropantoate | cytosol | 2.1.2.11 | A5892_RS00090 | -
2,3-Dihydroxy-3-methylbutanoate:NADP+ oxidoreductase (isomerizing) | NADPH + H+ + ALCTT ⇌ NADP + 2,3-Dihydroxy-isovalerate | cytosol | 1.1.1.86 | A5892_RS19090 | -
2,3-Dihydroxy-3-methylbutanoate hydro-lyase | 2,3-Dihydroxy-isovalerate → H2O + 3-Methyl-2-oxobutanoate | cytosol | 4.2.1.9 | A5892_RS16755 | -

Subsystem: Pantothenate and CoA biosynthesis